One subsystem of AGORA2 Escherichia coli O25b H4 ST131 str EC958, a genome-scale metabolic model of Escherichia coli O25b H4 ST131 str EC958, version 2.01: 5 reactions and 4 genes.

1. Propanoate:CoA ligase (AMP-forming) irreversible
   ATP + proton + Propionate -> Propinol adenylate + Diphosphate  (cytosol)
   Genes: EC958_RS23430

2. Propinol Adenylate:Coa Ligase (AMP-Forming) Ec:6.2.1.17 Ec:6.2.1.1
   Propinol adenylate + Coenzyme A <-> AMP + proton + Propanoyl-CoA  (cytosol)
   Genes: EC958_RS23430
   MetaNetX MNXR5630

3. ATP:(R)-Glycerate 3-Phosphotransferase Ec:2.7.1.31
   ATP + D-glycerate -> 3-Phospho-D-glycerate + ADP + proton  (cytosol)
   Genes: EC958_RS02685
   MetaNetX MNXR2756

4. Isocitrate:NADP+ Oxidoreductase (Decarboxylating) Ec:1.1.1.42
   Isocitrate + Nicotinamide adenine dinucleotide phosphate <-> oxalatosuccinate(3-) + proton + Nicotinamide adenine dinucleotide phosphate - reduced  (cytosol)
   Genes: EC958_RS26820 or EC958_RS06250
   KEGG R01899; MetaNetX MNXR105340

5. Oxalosuccinate:NADP+ Oxidoreductase (Decarboxylating) Ec:1.1.1.42
   oxalatosuccinate(3-) + proton -> 2-Oxoglutarate + Carbon dioxide  (cytosol)
   Genes: EC958_RS26820 or EC958_RS06250
   KEGG R00268; MetaNetX MNXR105305

Genes: EC958_RS26820, EC958_RS06250, EC958_RS23430, EC958_RS02685

Subsystem: Unassigned